A KEGG organism pathway
Organism: Spirosoma linguale (Prokaryotes > Bacteria > Bacteroidota > Spirosoma) (part 8 of 8)
Genes are placed on KEGG's reference pathway by orthology. The organism may not use every step.

Further reactions
1,4-beta-D-Xylan <=> D-Xylose. D-Xylose + 1,4-beta-D-Xylan <=> 1,4-beta-D-Xylan + H2O (R01433, EC 3.2.1.37). Catalysed by xylan 1,4-beta-xylosidase: Slin_1416, Slin_1423, Slin_2108, Slin_2639, Slin_3360, Slin_3934, Slin_4540.
2-Dehydro-3-deoxy-D-xylonate <=> 2,5-Dioxopentanoate. 2-Dehydro-3-deoxy-D-xylonate <=> 2,5-Dioxopentanoate + H2O (R09186, EC 4.2.1.141). Catalysed by 2-dehydro-3-deoxy-D-arabinonate dehydratase: Slin_1198.
D-Xylose <=> D-Xylulose (R01432, EC 5.3.1.5). Catalysed by xylose isomerase: Slin_0349, Slin_4384.
D-Xylose <=> Xylitol. Xylitol + Oxygen <=> D-Xylose + Hydrogen peroxide (R07152, EC 1.1.3.41). Catalysed by alditol oxidase: Slin_6373.
Cob(I)alamin <=> Cobamide coenzyme. ATP + Cob(I)alamin <=> Triphosphate + Cobamide coenzyme (R01492, EC 2.5.1.17). Catalysed by cob(I)alamin adenosyltransferase: Slin_1099.
Deoxycytidine <=> dCMP. dCMP + H2O <=> Deoxycytidine + Orthophosphate (R01664, EC 3.1.3.5). Catalysed by 5'-nucleotidase: Slin_4342, Slin_5585; 5'/3'-nucleotidase: Slin_1665.
Deoxycytidine <=> dCMP. ATP + Deoxycytidine <=> ADP + dCMP (R01666, EC 2.7.1.74). Catalysed by deoxyadenosine/deoxycytidine kinase: Slin_1672.
Pyridoxal <=> Pyridoxine. Pyridoxine + NADP+ <=> Pyridoxal + NADPH + H+ (R01708, EC 1.1.1.65). Catalysed by pyridoxine 4-dehydrogenase: Slin_4366, Slin_6541.
Pyridoxal <=> Pyridoxamine. Pyridoxamine + H2O + Oxygen <=> Pyridoxal + Ammonia + Hydrogen peroxide (R01710, EC 1.4.3.5). Catalysed by pyridoxamine 5'-phosphate oxidase: Slin_1580, Slin_2893.
Pyridoxal <=> Pyridoxine. Pyridoxine + Oxygen <=> Pyridoxal + Hydrogen peroxide (R01711, EC 1.4.3.5). Catalysed by pyridoxamine 5'-phosphate oxidase: Slin_1580, Slin_2893.
(R)-S-Lactoylglutathione <=> (R)-Lactate. (R)-S-Lactoylglutathione + H2O <=> Glutathione + (R)-Lactate (R01736, EC 3.1.2.6). Catalysed by hydroxyacylglutathione hydrolase: Slin_3014, Slin_5172, Slin_6177, Slin_6932.
2-Keto-D-gluconic acid <=> D-Gluconic acid. D-Gluconic acid + FAD <=> 2-Keto-D-gluconic acid + FADH2 (R01741, EC 1.1.99.3). Catalysed by gluconate 2-dehydrogenase gamma chain: Slin_5468.
O-Acetyl-L-homoserine <=> L-Homoserine. Acetyl-CoA + L-Homoserine <=> CoA + O-Acetyl-L-homoserine (R01776, EC 2.3.1.31). Catalysed by homoserine O-acetyltransferase/O-succinyltransferase: Slin_0218.
ADP-ribose <=> alpha-D-Ribose 1-phosphate. ADP-ribose + H2O <=> alpha-D-Ribose 1-phosphate + AMP (R01885, EC 3.6.1.21). Catalysed by ADP-sugar diphosphatase: Slin_5285, Slin_5741.
O-Acetyl-L-homoserine <=> L-Homocysteine. O-Acetyl-L-homoserine + Thiosulfate + Thioredoxin + H+ <=> L-Homocysteine + Sulfite + Thioredoxin disulfide + Acetate (R02026). Catalysed by cystathionine gamma-synthase: Slin_1506, Slin_3333; O-acetylhomoserine (thiol)-lyase: Slin_0217.
Imidazole-4-acetaldehyde <=> Imidazole-4-acetate. Imidazole-4-acetaldehyde + NAD+ + H2O <=> Imidazole-4-acetate + NADH + H+ (R04065, EC 1.2.1.3). Catalysed by aldehyde dehydrogenase (NAD+): Slin_1742.
N-Methylhistamine <=> Methylimidazole acetaldehyde. N-Methylhistamine + H2O + Oxygen <=> Methylimidazole acetaldehyde + Ammonia + Hydrogen peroxide (R04674, EC 1.4.3.4). Catalysed by monoamine oxidase: Slin_2753, Slin_3776, Slin_6128.
Mannitol <=> D-Mannitol 1-phosphate. D-Mannitol 1-phosphate + H2O <=> Mannitol + Orthophosphate (R02167, EC 3.1.3.22). Catalysed by mannitol-1-/sugar-/sorbitol-6-/2-deoxyglucose-6-phosphatase: Slin_2846.
Nicotinamide-beta-riboside <=> Nicotinamide. Nicotinamide-beta-riboside + Orthophosphate <=> Nicotinamide + alpha-D-Ribose 1-phosphate (R02294, EC 2.4.2.1). Catalysed by purine-nucleoside phosphorylase: Slin_3943.
Nicotinamide-beta-riboside <=> Nicotinamide D-ribonucleotide. Nicotinamide D-ribonucleotide + H2O <=> Nicotinamide-beta-riboside + Orthophosphate (R02323, EC 3.1.3.5). Catalysed by 5'-nucleotidase: Slin_4342, Slin_5585; 5'/3'-nucleotidase: Slin_1665.
Nicotinamide D-ribonucleotide <=> NAD+. ATP + Nicotinamide D-ribonucleotide <=> Diphosphate + NAD+ (R00137, EC 2.7.7.18). Catalysed by nicotinate-nucleotide adenylyltransferase: Slin_5549.
L-Rhamnose <=> L-Rhamnulose (R02437, EC 5.3.1.14). Catalysed by L-rhamnose isomerase / sugar isomerase: Slin_1804.
2-Dehydro-3-deoxy-L-rhamnonate <=> 2,4-Diketo-3-deoxy-L-fuconate. 2-Dehydro-3-deoxy-L-rhamnonate + NAD+ <=> 2,4-Diketo-3-deoxy-L-fuconate + NADH + H+ (R11339, EC 1.1.1.401). Catalysed by 2-dehydro-3-deoxy-L-rhamnonate dehydrogenase (NAD+): Slin_0608.
2,4-Diketo-3-deoxy-L-fuconate <=> (S)-Lactate. 2,4-Diketo-3-deoxy-L-fuconate + H2O <=> (S)-Lactate + Pyruvate (R10691, EC 3.7.1.26). Catalysed by 2,4-didehydro-3-deoxy-L-rhamnonate hydrolase: Slin_0413.
Deoxyuridine <=> dUMP. ATP + Deoxyuridine <=> ADP + dUMP (R02099, EC 2.7.1.21). Catalysed by thymidine kinase: Slin_5162.
Deoxyuridine <=> dUMP. dUMP + H2O <=> Deoxyuridine + Orthophosphate (R02102, EC 3.1.3.5). Catalysed by 5'-nucleotidase: Slin_4342, Slin_5585; 5'/3'-nucleotidase: Slin_1665.
Deoxyuridine <=> Uracil. Deoxyuridine + Orthophosphate <=> Uracil + 2-Deoxy-D-ribose 1-phosphate (R02484, EC 2.4.2.1). Catalysed by purine-nucleoside phosphorylase: Slin_3943.
(R)-S-Lactoylglutathione <=> Methylglyoxal. (R)-S-Lactoylglutathione <=> Glutathione + Methylglyoxal (R02530, EC 4.4.1.5). Catalysed by lactoylglutathione lyase: Slin_0838, Slin_0839, Slin_3076.
beta-D-Fructose 6-phosphate <=> alpha-D-Glucose 6-phosphate. alpha-D-Glucose 6-phosphate <=> beta-D-Fructose 6-phosphate (R02740, EC 5.3.1.9). Catalysed by glucose-6-phosphate isomerase: Slin_0481.
2-Deoxy-D-ribose 5-phosphate <=> D-Glyceraldehyde 3-phosphate. 2-Deoxy-D-ribose 5-phosphate <=> D-Glyceraldehyde 3-phosphate + Acetaldehyde (R01066, EC 4.1.2.4). Catalysed by deoxyribose-phosphate aldolase: Slin_4419.
2-Deoxy-D-ribose 5-phosphate <=> Deoxyribose. 2-Deoxy-D-ribose 5-phosphate + ADP <=> Deoxyribose + ATP (R02750, EC 2.7.1.15). Catalysed by ribokinase: Slin_2649.
3-Oxoacyl-[acyl-carrier protein] <=> (3R)-3-Hydroxyacyl-[acyl-carrier protein]. (3R)-3-Hydroxyacyl-[acyl-carrier protein] + NADP+ <=> 3-Oxoacyl-[acyl-carrier protein] + NADPH + H+ (R02767, EC 1.1.1.100). Catalysed by 3-oxoacyl-[acyl-carrier protein] reductase: Slin_0401, Slin_0457, Slin_1373, Slin_2838, Slin_3739, Slin_3808, Slin_5846.
(3R)-3-Hydroxyacyl-[acyl-carrier protein] <=> trans-2,3-Dehydroacyl-[acyl-carrier protein]. (3R)-3-Hydroxyacyl-[acyl-carrier protein] <=> trans-2,3-Dehydroacyl-[acyl-carrier protein] + H2O (R10208, EC 4.2.1.59). Catalysed by 3-hydroxyacyl-[acyl-carrier-protein] dehydratase: Slin_3189; UDP-3-O-[3-hydroxymyristoyl] N-acetylglucosamine deacetylase / 3-hydroxyacyl-[acyl-carrier-protein] dehydratase: Slin_6494.
UDP-N-acetylmuramoyl-L-alanine <=> UDP-N-acetylmuramoyl-L-alanyl-D-glutamate. ATP + UDP-N-acetylmuramoyl-L-alanine + D-Glutamate <=> ADP + Orthophosphate + UDP-N-acetylmuramoyl-L-alanyl-D-glutamate (R02783, EC 6.3.2.9). Catalysed by UDP-N-acetylmuramoylalanine--D-glutamate ligase: Slin_4750.
UDP-N-acetylmuramoyl-L-alanyl-gamma-D-glutamyl-L-lysine <=> UDPMurNAc(oyl-L-Ala-D-gamma-Glu-L-Lys-D-Ala-D-Ala). ATP + UDP-N-acetylmuramoyl-L-alanyl-gamma-D-glutamyl-L-lysine + D-Alanyl-D-alanine <=> ADP + Orthophosphate + UDPMurNAc(oyl-L-Ala-D-gamma-Glu-L-Lys-D-Ala-D-Ala) (R04573, EC 6.3.2.10). Catalysed by Alr-MurF fusion protein: Slin_2266; UDP-N-acetylmuramoyl-tripeptide--D-alanyl-D-alanine ligase: Slin_4334.
UDPMurNAc(oyl-L-Ala-D-gamma-Glu-L-Lys-D-Ala-D-Ala) <=> MurAc(oyl-L-Ala-D-gamma-Glu-L-Lys-D-Ala-D-Ala)-diphospho-undecaprenol. UDPMurNAc(oyl-L-Ala-D-gamma-Glu-L-Lys-D-Ala-D-Ala) + di-trans,poly-cis-Undecaprenyl phosphate <=> UMP + MurAc(oyl-L-Ala-D-gamma-Glu-L-Lys-D-Ala-D-Ala)-diphospho-undecaprenol (R05629, EC 2.7.8.13). Catalysed by phospho-N-acetylmuramoyl-pentapeptide-transferase: Slin_4740.
MurAc(oyl-L-Ala-D-gamma-Glu-L-Lys-D-Ala-D-Ala)-diphospho-undecaprenol <=> Undecaprenyl-diphospho-N-acetylmuramoyl-(N-acetylglucosamine)-L-alanyl-gamma-D-glutamyl-L-lysyl-D-alanyl-D-alanine. MurAc(oyl-L-Ala-D-gamma-Glu-L-Lys-D-Ala-D-Ala)-diphospho-undecaprenol + UDP-N-acetyl-alpha-D-glucosamine <=> Undecaprenyl-diphospho-N-acetylmuramoyl-(N-acetylglucosamine)-L-alanyl-gamma-D-glutamyl-L-lysyl-D-alanyl-D-alanine + UDP (R05662, EC 2.4.1.227). Catalysed by UDP-N-acetylglucosamine--N-acetylmuramyl-(pentapeptide) pyrophosphoryl-undecaprenol N-acetylglucosamine transferase: Slin_4752.
XTP <=> Xanthosine 5'-phosphate. XTP + H2O <=> Xanthosine 5'-phosphate + Diphosphate (R02720, EC 3.6.1.66). Catalysed by XTP/dITP diphosphohydrolase: Slin_6026.
Tropine <=> Tropinone. Tropine + NADP+ <=> Tropinone + NADPH + H+ (R02832, EC 1.1.1.206). Catalysed by tropinone reductase I: Slin_5790.
5-Hydroxyindoleacetaldehyde <=> Serotonin. Serotonin + H2O + Oxygen <=> 5-Hydroxyindoleacetaldehyde + Ammonia + Hydrogen peroxide (R02908, EC 1.4.3.4). Catalysed by monoamine oxidase: Slin_2753, Slin_3776, Slin_6128.
Pantetheine <=> Pantetheine 4'-phosphate. ATP + Pantetheine <=> ADP + Pantetheine 4'-phosphate (R02971, EC 2.7.1.33). Catalysed by type III pantothenate kinase: Slin_1297, Slin_6393.
UDP-N-acetylmuramoyl-L-alanine <=> UDP-N-acetylmuramate. ATP + UDP-N-acetylmuramate + L-Alanine <=> ADP + Orthophosphate + UDP-N-acetylmuramoyl-L-alanine (R03193, EC 6.3.2.8). Catalysed by UDP-N-acetylmuramate--alanine ligase: Slin_4753.
O-Acetyl-L-homoserine <=> L-Cystathionine. O-Acetyl-L-homoserine + L-Cysteine <=> L-Cystathionine + Acetate (R03217, EC 2.5.1.48). Catalysed by cystathionine gamma-synthase: Slin_1506, Slin_3333.
4-Trimethylammoniobutanal <=> 4-Trimethylammoniobutanoate. 4-Trimethylammoniobutanal + NAD+ + H2O <=> 4-Trimethylammoniobutanoate + NADH + H+ (R03283, EC 1.2.1.3). Catalysed by aldehyde dehydrogenase (NAD+): Slin_1742.
2-Carboxy-2,5-dihydro-5-oxofuran-2-acetate <=> 3-Carboxy-cis,cis-muconate (R03307, EC 5.5.1.2). Catalysed by 3-carboxy-cis,cis-muconate cycloisomerase: Slin_1536.
3-Carboxy-cis,cis-muconate <=> 3,4-Dihydroxybenzoate. 3,4-Dihydroxybenzoate + Oxygen <=> 3-Carboxy-cis,cis-muconate (R01631, EC 1.13.11.3). Catalysed by protocatechuate 3,4-dioxygenase, alpha subunit: Slin_1537; protocatechuate 3,4-dioxygenase, beta subunit: Slin_1538, Slin_3903.
2-Carboxy-2,5-dihydro-5-oxofuran-2-acetate <=> 2-Oxo-2,3-dihydrofuran-5-acetate. 2-Carboxy-2,5-dihydro-5-oxofuran-2-acetate <=> 2-Oxo-2,3-dihydrofuran-5-acetate + CO2 (R03470, EC 4.1.1.44). Catalysed by 3-oxoadipate enol-lactonase / 4-carboxymuconolactone decarboxylase: Slin_1535.
3'-AMP <=> Adenosine. 3'-AMP + H2O <=> Adenosine + Orthophosphate (R01562, EC 3.1.3.6). Catalysed by 5'/3'-nucleotidase: Slin_1665.
3'-UMP <=> Uridine. 3'-UMP + H2O <=> Uridine + Orthophosphate (R01877, EC 3.1.3.6). Catalysed by 5'/3'-nucleotidase: Slin_1665.
Carbamate <=> Carbamoyl phosphate. ATP + Carbamate <=> ADP + Carbamoyl phosphate (R01395, EC 6.3.5.5). Catalysed by carbamoyl-phosphate synthase large subunit: Slin_6239; carbamoyl-phosphate synthase small subunit: Slin_5758.
D-Allose 6-phosphate <=> D-Allulose 6-phosphate (R09030, EC 5.3.1.6). Catalysed by ribose 5-phosphate isomerase B: Slin_2701.
L-Selenocysteine <=> L-Alanine + Hydrogen selenide. L-Selenocysteine + Reduced acceptor <=> Hydrogen selenide + L-Alanine + Acceptor (R03599, EC 4.4.1.16). Catalysed by cysteine desulfurase / selenocysteine lyase: Slin_0166, Slin_2612.
Hydrogen selenide <=> Selenophosphoric acid. ATP + Hydrogen selenide + H2O <=> AMP + Selenophosphoric acid + Orthophosphate (R03595, EC 2.7.9.3). Catalysed by selenide, water dikinase: Slin_3011.
Selenophosphoric acid <=> L-Selenocysteinyl-tRNA(Sec). L-Seryl-tRNA(Sec) + Selenophosphoric acid <=> L-Selenocysteinyl-tRNA(Sec) + Orthophosphate (R08219, EC 2.9.1.1). Catalysed by L-seryl-tRNA(Ser) seleniumtransferase: Slin_3964, Slin_3968.
Glutaminyl-tRNA <=> L-Glutamine. ATP + L-Glutamine + tRNA(Gln) <=> AMP + Diphosphate + Glutaminyl-tRNA (R03652, EC 6.1.1.18). Catalysed by glutaminyl-tRNA synthetase: Slin_2363.
Aminoacetone <=> Methylglyoxal. Aminoacetone + H2O + Oxygen <=> Methylglyoxal + Ammonia + Hydrogen peroxide (R02529, EC 1.4.3.4). Catalysed by monoamine oxidase: Slin_2753, Slin_3776, Slin_6128.
Phylloquinone <=> Phylloquinol. Phylloquinone + NADH + H+ <=> Phylloquinol + NAD+ (R03816, EC 1.6.5.2). Catalysed by NAD(P)H dehydrogenase (quinone): Slin_2059, Slin_2467, Slin_3737.
Glutaminyl-tRNA <=> L-Glutamyl-tRNA(Gln). Glutaminyl-tRNA + L-Glutamate + Orthophosphate + ADP <=> L-Glutamyl-tRNA(Gln) + L-Glutamine + ATP + H2O (R03905, EC 6.3.5.7). Catalysed by aspartyl-tRNA(Asn)/glutamyl-tRNA(Gln) amidotransferase subunit A: Slin_4499; aspartyl-tRNA(Asn)/glutamyl-tRNA(Gln) amidotransferase subunit B: Slin_5958; aspartyl-tRNA(Asn)/glutamyl-tRNA(Gln) amidotransferase subunit C: Slin_5449.
3'-CMP <=> Cytidine. 3'-CMP + H2O <=> Cytidine + Orthophosphate (R02370, EC 3.1.3.6). Catalysed by 5'/3'-nucleotidase: Slin_1665.
3-Hydroxyisovaleryl-CoA <=> 3-Methylcrotonyl-CoA. 3-Hydroxyisovaleryl-CoA <=> 3-Methylcrotonyl-CoA + H2O (R04137, EC 4.2.1.17). Catalysed by 3-hydroxyacyl-CoA dehydrogenase / enoyl-CoA hydratase / 3-hydroxybutyryl-CoA epimerase: Slin_6109.
Globoside <=> alpha-D-Galactosyl-(1->4)-beta-D-galactosyl-(1->4)-beta-D-glucosyl-(1<->1)-ceramide. alpha-D-Galactosyl-(1->4)-beta-D-galactosyl-(1->4)-beta-D-glucosyl-(1<->1)-ceramide + N-Acetyl-D-galactosamine <=> Globoside + H2O (R04184, EC 3.2.1.52). Catalysed by hexosaminidase: Slin_0607, Slin_1285, Slin_2031, Slin_3893, Slin_3975, Slin_4336, Slin_6221, Slin_6586.
alpha-D-Galactosyl-(1->4)-beta-D-galactosyl-(1->4)-beta-D-glucosyl-(1<->1)-ceramide <=> Lactosylceramide. alpha-D-Galactosyl-(1->4)-beta-D-galactosyl-(1->4)-beta-D-glucosyl-(1<->1)-ceramide + H2O <=> D-Galactose + Lactosylceramide (R03618, EC 3.2.1.22). Catalysed by alpha-galactosidase: Slin_1907.
(2S,3S)-3-Hydroxy-2-methylbutanoyl-CoA <=> 2-Methylacetoacetyl-CoA. (2S,3S)-3-Hydroxy-2-methylbutanoyl-CoA + NAD+ <=> 2-Methylacetoacetyl-CoA + NADH + H+ (R04203, EC 1.1.1.35). Catalysed by 3-hydroxyacyl-CoA dehydrogenase / enoyl-CoA hydratase / 3-hydroxybutyryl-CoA epimerase: Slin_6109.
(2S,3S)-3-Hydroxy-2-methylbutanoyl-CoA <=> 2-Methylbut-2-enoyl-CoA. (2S,3S)-3-Hydroxy-2-methylbutanoyl-CoA <=> 2-Methylbut-2-enoyl-CoA + H2O (R04204, EC 4.2.1.17). Catalysed by 3-hydroxyacyl-CoA dehydrogenase / enoyl-CoA hydratase / 3-hydroxybutyryl-CoA epimerase: Slin_6109.
2-Methylbut-2-enoyl-CoA <=> (S)-2-Methylbutanoyl-CoA. (S)-2-Methylbutanoyl-CoA + Acceptor <=> 2-Methylbut-2-enoyl-CoA + Reduced acceptor (R03172, EC 1.3.8.7). Catalysed by acyl-CoA dehydrogenase: Slin_1392.
(1E)-4-Oxobut-1-ene-1,2,4-tricarboxylate <=> (1E,3E)-4-Hydroxybuta-1,3-diene-1,2,4-tricarboxylate (R07839, EC 5.3.2.8). Catalysed by 4-oxalomesaconate tautomerase: Slin_4025.
O-1-Alk-1-enyl-2-acyl-sn-glycero-3-phosphoethanolamine <=> 1-Alkenyl-2-acylglycerol. O-1-Alk-1-enyl-2-acyl-sn-glycero-3-phosphoethanolamine + H2O <=> 1-Alkenyl-2-acylglycerol + Ethanolamine phosphate (R07381, EC 3.1.4.3). Catalysed by phospholipase C: Slin_1378.
4-Carboxy-4-hydroxy-2-oxoadipate <=> (1E)-4-Oxobut-1-ene-1,2,4-tricarboxylate. 4-Carboxy-4-hydroxy-2-oxoadipate <=> (1E)-4-Oxobut-1-ene-1,2,4-tricarboxylate + H2O (R04478, EC 4.2.1.83). Catalysed by 4-oxalomesaconate hydratase: Slin_4022.
N-Acetyl-D-galactosaminyl-(N-acetylneuraminyl)-D-galactosyl-D-glucosylceramide <=> GM3. N-Acetyl-D-galactosaminyl-(N-acetylneuraminyl)-D-galactosyl-D-glucosylceramide + H2O <=> GM3 + N-Acetyl-D-galactosamine (R04586, EC 3.2.1.52). Catalysed by hexosaminidase: Slin_0607, Slin_1285, Slin_2031, Slin_3893, Slin_3975, Slin_4336, Slin_6221, Slin_6586.
GM3 <=> Lactosylceramide. Lactosylceramide + N-Acetylneuraminate <=> GM3 + H2O (R03491, EC 3.2.1.18). Catalysed by sialidase-1: Slin_2629.
5-Hydroxyindoleacetaldehyde <=> 5-Hydroxyindoleacetate. 5-Hydroxyindoleacetaldehyde + NAD+ + H2O <=> 5-Hydroxyindoleacetate + H+ + NADH (R04903, EC 1.2.1.3). Catalysed by aldehyde dehydrogenase (NAD+): Slin_1742.
5-Hydroxykynurenamine <=> 4,6-Dihydroxyquinoline. 5-Hydroxykynurenamine + H2O + Oxygen <=> 4,6-Dihydroxyquinoline + Ammonia + Hydrogen peroxide + H2O (R04908, EC 1.4.3.4). Catalysed by monoamine oxidase: Slin_2753, Slin_3776, Slin_6128.
Se-Methyl-L-selenocysteine <=> Methaneselenol. Se-Methyl-L-selenocysteine + H2O <=> Pyruvate + Ammonia + Methaneselenol (R09366, EC 4.4.1.1). Catalysed by cystathionine gamma-lyase: Slin_5637.
L-Selenocysteine <=> L-Selenocystathionine. O-Phosphorylhomoserine + L-Selenocysteine <=> L-Selenocystathionine + Orthophosphate (R04944, EC 2.5.1.48). Catalysed by cystathionine gamma-synthase: Slin_1506, Slin_3333.
Selenohomocysteine <=> L-Selenomethionine. Selenohomocysteine + 5-Methyltetrahydropteroyltri-L-glutamate <=> L-Selenomethionine + Tetrahydropteroyltri-L-glutamate (R09365, EC 2.1.1.13, 2.1.1.14). Catalysed by 5-methyltetrahydrofolate--homocysteine methyltransferase: Slin_4250; 5-methyltetrahydropteroyltriglutamate--homocysteine methyltransferase: Slin_4522, Slin_5820.
L-Selenomethionine <=> Methaneselenol. L-Selenomethionine + H2O <=> Methaneselenol + Ammonia + 2-Oxobutanoate (R04770, EC 4.4.1.1). Catalysed by cystathionine gamma-lyase: Slin_5637.
L-Selenomethionine <=> Selenomethionyl-tRNA(Met). ATP + L-Selenomethionine + tRNA(Met) <=> AMP + Diphosphate + Selenomethionyl-tRNA(Met) (R04773, EC 6.1.1.10). Catalysed by methionyl-tRNA synthetase: Slin_1471.
L-Selenocysteine <=> L-Selenocystathionine. O-Succinyl-L-homoserine + L-Selenocysteine <=> L-Selenocystathionine + Succinate (R04946, EC 2.5.1.48). Catalysed by cystathionine gamma-synthase: Slin_1506, Slin_3333.
D-Urobilinogen <=> Bilirubin beta-diglucuronide. Bilirubin beta-diglucuronide + 2 H2O + 3 Reduced acceptor <=> D-Urobilinogen + 2 D-Glucuronate + 3 Acceptor (R04979, EC 3.2.1.31). Catalysed by beta-glucuronidase: Slin_2419.
GA2 <=> Lactosylceramide. GA2 + H2O <=> Lactosylceramide + N-Acetyl-D-galactosamine (R03492, EC 3.2.1.52). Catalysed by hexosaminidase: Slin_0607, Slin_1285, Slin_2031, Slin_3893, Slin_3975, Slin_4336, Slin_6221, Slin_6586.
Guanosine 3'-phosphate <=> Guanosine. Guanosine 3'-phosphate + H2O <=> Guanosine + Orthophosphate (R02148, EC 3.1.3.6). Catalysed by 5'/3'-nucleotidase: Slin_1665.
trans-3-Chloroacrylic acid <=> trans-3-Chloroallyl aldehyde. trans-3-Chloroallyl aldehyde + H2O <=> trans-3-Chloroacrylic acid + 2 H+ (R05237, EC 1.2.1.3). Catalysed by aldehyde dehydrogenase (NAD+): Slin_1742.
trans-3-Chloroallyl aldehyde <=> trans-3-Chloro-2-propene-1-ol. trans-3-Chloro-2-propene-1-ol + NAD+ <=> trans-3-Chloroallyl aldehyde + NADH + H+ (R05233, EC 1.1.1.1). Catalysed by S-(hydroxymethyl)glutathione dehydrogenase / alcohol dehydrogenase: Slin_4200; alcohol dehydrogenase, propanol-preferring: Slin_3540.
cis-3-Chloroacrylic acid <=> cis-3-Chloroallyl aldehyde. cis-3-Chloroallyl aldehyde + H2O <=> cis-3-Chloroacrylic acid + 2 H+ (R05238, EC 1.2.1.3). Catalysed by aldehyde dehydrogenase (NAD+): Slin_1742.
cis-3-Chloroallyl aldehyde <=> cis-3-Chloro-2-propene-1-ol. cis-3-Chloro-2-propene-1-ol + NAD+ <=> cis-3-Chloroallyl aldehyde + NADH + H+ (R05234, EC 1.1.1.1). Catalysed by S-(hydroxymethyl)glutathione dehydrogenase / alcohol dehydrogenase: Slin_4200; alcohol dehydrogenase, propanol-preferring: Slin_3540.
Chloroacetic acid <=> Chloroacetaldehyde. Chloroacetaldehyde + NAD+ + H2O <=> Chloroacetic acid + NADH + H+ (R05286, EC 1.2.1.3). Catalysed by aldehyde dehydrogenase (NAD+): Slin_1742.
cis-2-Chloro-4-carboxymethylenebut-2-en-1,4-olide <=> 2-Chloromaleylacetate. cis-2-Chloro-4-carboxymethylenebut-2-en-1,4-olide + H2O <=> 2-Chloromaleylacetate (R05511, EC 3.1.1.45). Catalysed by carboxymethylenebutenolidase: Slin_1487.
4-Chlorocatechol <=> 5-Chloro-2-hydroxymuconic semialdehyde. 4-Chlorocatechol + Oxygen <=> 5-Chloro-2-hydroxymuconic semialdehyde (R05406, EC 1.13.11.2). Catalysed by catechol 2,3-dioxygenase: Slin_5718.
L-Allothreonine <=> Glycine. L-Allothreonine <=> Glycine + Acetaldehyde (R06171, EC 4.1.2.48). Catalysed by threonine aldolase: Slin_1729.
(6Z,9Z,12Z)-Octadecatrienoic acid <=> Linoleate. Linoleate + 2 Reduced ferredoxin + Oxygen + 2 H+ <=> (6Z,9Z,12Z)-Octadecatrienoic acid + 2 Oxidized ferredoxin + 2 H2O (R07063, EC 1.14.19.46). Catalysed by sn-1 linoleoyl-lipid 6-desaturase: Slin_4655.
4-Fluoromuconolactone <=> 2-Maleylacetate. 4-Fluoromuconolactone + H2O <=> 2-Maleylacetate + Hydrofluoric acid (R08121, EC 3.1.1.45). Catalysed by carboxymethylenebutenolidase: Slin_1487.
1D-chiro-Inositol <=> 1-Keto-D-chiro-inositol. 1D-chiro-Inositol + NAD+ <=> 1-Keto-D-chiro-inositol + NADH + H+ (R09951, EC 1.1.1.369). Catalysed by myo-inositol 2-dehydrogenase / D-chiro-inositol 1-dehydrogenase: Slin_5067.
1-Keto-D-chiro-inositol <=> 2,4,6/3,5-Pentahydroxycyclohexanone (R09952, EC 5.3.99.11). Catalysed by 2-keto-myo-inositol isomerase: Slin_5789.
Linamarin <=> Acetone cyanohydrin. Linamarin + H2O <=> Acetone cyanohydrin + beta-D-Glucose (R10040, EC 3.2.1.21). Catalysed by beta-glucosidase: Slin_1258, Slin_2687; beta-glucosidase: Slin_1895.
(2-Amino-1-hydroxyethyl)phosphonate <=> Glycine. (2-Amino-1-hydroxyethyl)phosphonate + Oxygen <=> Glycine + Orthophosphate (R10722, EC 1.13.11.78). Catalysed by 2-amino-1-hydroxyethylphosphonate dioxygenase (glycine-forming): Slin_3397.
(S)-2-Aminobutanoate <=> 2-Oxobutanoate. (S)-2-Aminobutanoate + 2-Oxoglutarate <=> 2-Oxobutanoate + L-Glutamate (R10991, EC 2.6.1.42). Catalysed by branched-chain amino acid aminotransferase: Slin_1098, Slin_5563.
Isomaltose <=> D-Glucose. Isomaltose + H2O <=> alpha-D-Glucose + D-Glucose (R01718, EC 3.2.1.10). Catalysed by oligo-1,6-glucosidase: Slin_3625.
Triacylated phosphatidyl-myo-inositol tetramannoside <=> Triacylated phosphatidyl-myo-inositol pentamannoside. beta-D-Mannosylphosphodecaprenol + Triacylated phosphatidyl-myo-inositol tetramannoside <=> Decaprenol phosphate + Triacylated phosphatidyl-myo-inositol pentamannoside (R11997, EC 2.4.1.-). Catalysed by alpha-1,2-mannosyltransferase: Slin_6881.
H. pylori KDO2-lipid IVA <=> Stearoyl-KDO2-lipid IVA. Octadecanoyl-[acyl-carrier protein] + H. pylori KDO2-lipid IVA <=> Stearoyl-KDO2-lipid IVA + Acyl-carrier protein (R12193, EC 2.3.1.-). Catalysed by Kdo2-lipid IVA lauroyltransferase/acyltransferase: Slin_1368.
Acyl-[acyl-carrier protein] <=> Acyl phosphate. Acyl-[acyl-carrier protein] + Orthophosphate <=> Acyl phosphate + Acyl-carrier protein (R12240, EC 2.3.1.274). Catalysed by phosphate acyltransferase: Slin_5249.
Daidzin <=> Daidzein. Daidzin + H2O <=> Daidzein + beta-D-Glucose (R13051, EC 3.2.1.21). Catalysed by beta-glucosidase: Slin_1258, Slin_2687; beta-glucosidase: Slin_1895.
beta-L-Fucopyranose <=> L-Fucono-1,5-lactone. beta-L-Fucopyranose + NADP+ <=> L-Fucono-1,5-lactone + NADPH + H+ (R13105, EC 1.1.1.435). Catalysed by L-fucose dehydrogenase: Slin_0310.
2-Aminoethylphosphonate <=> Phosphonoacetaldehyde. 2-Aminoethylphosphonate + Oxygen + H2O <=> Phosphonoacetaldehyde + Ammonia + Hydrogen peroxide (R13389, EC 1.5.3.27). Catalysed by 2-(methylaminoethyl)phosphonate oxidase: Slin_3401.
Acyl-[acyl-carrier protein] + Malonyl-[acyl-carrier protein] <=> 3-Oxoacyl-[acyl-carrier protein] + CO2 + Acyl-carrier protein (R02768, EC 2.3.1.179). Catalysed by 3-oxoacyl-[acyl-carrier-protein] synthase II: Slin_3190, Slin_5149.

Other genes on the map
Slin_3560: cytochrome c class I [K00406]
Slin_1354: fatty acid desaturase [K00507; EC 1.14.19.1]
Slin_3564: fatty acid desaturase [K00507; EC 1.14.19.1]
Slin_3216: ATP synthase F0, A subunit [K02108]
Slin_3214: ATP synthase F0, B subunit [K02109]
Slin_3215: ATP synthase F0, C subunit [K02110]
Slin_6523: ATP synthase F1, alpha subunit [K02111; EC 7.1.2.2, 7.2.2.1]
Slin_5125: ATP synthase F1, beta subunit [K02112; EC 7.1.2.2, 7.2.2.1]
Slin_3213: ATP synthase F1, delta subunit [K02113]
Slin_5126: H+transporting two-sector ATPase delta/epsilon subunit [K02114]
Slin_6524: ATP synthase F1, gamma subunit [K02115]
Slin_2167: Cytochrome-c oxidase [K02274; EC 7.1.1.9]
Slin_3734: Cytochrome-c oxidase [K02274; EC 7.1.1.9]
Slin_5671: Cytochrome-c oxidase [K02274; EC 7.1.1.9]
Slin_6950: Cytochrome-c oxidase [K02274; EC 7.1.1.9]
Slin_5670: cytochrome c oxidase subunit II [K02275; EC 7.1.1.9]
Slin_4943: cytochrome c oxidase, subunit III [K02276; EC 7.1.1.9]
Slin_5674: cytochrome c oxidase subunit III [K02276; EC 7.1.1.9]
Slin_5675: cytochrome c oxidase subunit III [K02276; EC 7.1.1.9]
Slin_5676: conserved hypothetical protein [K02277; EC 7.1.1.9]
Slin_5415: glucosamine-6-phosphate isomerase [K02564; EC 3.5.99.6]
Slin_6213: glucosamine/galactosamine-6-phosphate isomerase [K02564; EC 3.5.99.6]
Slin_3479: glycosyl transferase family 9 [K02843; EC 2.4.99.24]
Slin_4738: Peptidoglycan glycosyltransferase [K03587; EC 3.4.16.4]
Slin_2842: monofunctional biosynthetic peptidoglycan transglycosylase [K03814; EC 2.4.99.28]
Slin_3483: FAD-dependent pyridine nucleotide-disulphide oxidoreductase [K03885; EC 1.6.5.9]
Slin_5734: FAD-dependent pyridine nucleotide-disulphide oxidoreductase [K03885; EC 1.6.5.9]
Slin_3074: glycosyl transferase family 51 [K05366; EC 2.4.99.28, 3.4.16.4]
Slin_3220: glycosyl transferase family 51 [K05366; EC 2.4.99.28, 3.4.16.4]
Slin_5076: penicillin-binding protein 1C [K05367; EC 2.4.99.28]
Slin_3202: Peptidoglycan glycosyltransferase [K05515; EC 3.4.16.4]
Slin_2717: D-alanyl-D-alaninecarboxypeptidase/D-alanyl-D-alanine-endopeptidase [K07259; EC 3.4.16.4, 3.4.21.-]
Slin_5444: peptidase S13 D-Ala-D-Ala carboxypeptidase C [K07259; EC 3.4.16.4, 3.4.21.-]
Slin_0335: PKD domain containing protein [K08738]
Slin_1903: Carbohydrate binding family 6 [K08738]
Slin_3134: cytochrome c, class I [K08738]
Slin_3440: PKD domain containing protein [K08738]
Slin_4030: PKD domain containing protein [K08738]
Slin_4672: PKD domain containing protein [K08738]
Slin_3562: cytochrome c oxidase, cbb3-type, subunit I [K15862; EC 7.1.1.9]
Slin_3604: DoxX family protein [K16937; EC 1.8.5.2]
Slin_2472: ASPIC/UnbV domain protein [K21162]
Slin_5060: ASPIC/UnbV domain protein [K21162]
Slin_3622: Alkanesulfonate monooxygenase [K26058; EC 1.14.14.181]
Slin_0311: protein of unknown function DUF718 [K29028; EC 5.1.3.29]

Name of this pathway: Metabolic pathways - Spirosoma linguale
KEGG pathway sli01100

Modules complete in this genome
Lysine biosynthesis, DAP aminotransferase pathway, aspartate => lysine (M00527)
Valine/isoleucine biosynthesis, pyruvate => valine / 2-oxobutanoate => isoleucine (M00019)
Cysteine biosynthesis, serine => cysteine (M00021)
Tryptophan biosynthesis, chorismate => tryptophan (M00023)
Tetrahydrofolate biosynthesis, GTP => THF (M00126)
Histidine biosynthesis, PRPP => histidine (M00026)
De novo purine biosynthesis, PRPP + glutamine => IMP (M00048)
Adenine ribonucleotide biosynthesis, IMP => ADP,ATP (M00049)
Guanine ribonucleotide biosynthesis, IMP => GDP,GTP (M00050)
Pyrimidine ribonucleotide biosynthesis, UMP => UDP/UTP,CDP/CTP (M00052)
Deoxyribonucleotide biosynthesis, ADP/GDP/CDP/UDP => dATP/dGTP/dCTP/dUTP (M00053)
beta-Oxidation, acyl-CoA synthesis (M00086)
CMP-KDO biosynthesis, ribulose-5P => CMP-KDO (M00063)
ADP-LDmanHep biosynthesis, sedoheptulose-7P => ADP-LDmanHep (M00064)
Cysteine biosynthesis, homocysteine + serine => cysteine (M00338)
NADH:quinone oxidoreductase, prokaryotes (M00144)
Citrate cycle, first carbon oxidation, oxaloacetate => 2-oxoglutarate (M00010)
Citrate cycle, second carbon oxidation, 2-oxoglutarate => oxaloacetate (M00011)
Glycolysis, core module involving three-carbon compounds (M00002)
Pentose phosphate pathway (Pentose phosphate cycle) (M00004)
PRPP biosynthesis, ribose-5P => PRPP (M00005)
Pentose phosphate pathway, oxidative phase, glucose-6P => ribulose-5P (M00006)
Glycolysis (Embden-Meyerhof pathway), glucose => pyruvate (M00001)
NAD biosynthesis, aspartate => quinolinate => NAD (M00115)
Pantothenate biosynthesis, valine/L-aspartate => pantothenate (M00119)
Pentose phosphate pathway, non-oxidative phase, fructose-6P => ribose-5P (M00007)
Citrate cycle (TCA cycle, Krebs cycle) (M00009)
Proline biosynthesis, glutamate => proline (M00015)
Threonine biosynthesis, aspartate => homoserine => threonine (M00018)
Coenzyme A biosynthesis, pantothenate => CoA (M00120)
Heme biosynthesis, plants and bacteria, glutamate => heme (M00121)
Biotin biosynthesis, pimeloyl-ACP/CoA => biotin (M00123)
Lycopene biosynthesis, geranylgeranyl-PP => lycopene (M00097)
Assimilatory sulfate reduction, sulfate => H2S (M00176)
Isoleucine biosynthesis, pyruvate => 2-oxobutanoate (M00535)
Cytochrome c oxidase, prokaryotes (M00155)
UDP-Glc biosynthesis, Glc => UDP-Glc (M00549)
Glycine cleavage system (M00621)
Isoleucine biosynthesis, threonine => 2-oxobutanoate => isoleucine (M00570)
Galacturonate degradation, bacteria, galacturonate => pyruvate + glyceraldehyde-3P (M00631)
F-type ATPase, prokaryotes and chloroplasts (M00157)
Leucine biosynthesis, 2-oxoisovalerate => 2-oxoisocaproate (M00432)
Fatty acid biosynthesis, initiation (M00082)
Fatty acid biosynthesis, elongation (M00083)
Pyruvate oxidation, pyruvate => acetyl-CoA (M00307)
beta-Oxidation (M00087)
Phosphatidylethanolamine (PE) biosynthesis, PA => PS => PE (M00093)
dTDP-L-Rha biosynthesis, Glc-1P => dTDP-L-Rha (M00793)
Lipoic acid biosynthesis, plants and bacteria, octanoyl-ACP => dihydrolipoyl-E2/H (M00881)
Proline degradation, proline => glutamate (M00970)
Proline metabolism (M00972)
Guanine ribonucleotide degradation, GMP => Urate (M00959)
Adenine ribonucleotide degradation, AMP => Urate (M00958)
Thiamine salvage pathway, HMP/HET => TMP (M00899)
GDP-L-Fuc biosynthesis, GDP-Man => GDP-L-Fuc (M01016)
UDP-GlcA/GalA biosynthesis, UDP-Glc => UDP-GlcA => UDP-GalA (M00999)
UDP-Galf biosynthesis, UDP-Glc => UDP-Galf (M01004)
Zeaxanthin biosynthesis, lycopene => beta-carotene => zeaxanthin (M01045)
GDP-Man biosynthesis, Fru-6P => GDP-Man (M01000)

Related pathways
Glycolysis / Gluconeogenesis; Citrate cycle (TCA cycle); Pentose phosphate pathway; Pentose and glucuronate interconversions; Fructose and mannose metabolism; Galactose metabolism; Ascorbate and aldarate metabolism; Fatty acid biosynthesis; Fatty acid degradation; Steroid biosynthesis; Ubiquinone and other terpenoid-quinone biosynthesis; Oxidative phosphorylation; Arginine biosynthesis; Purine metabolism; Pyrimidine metabolism; Alanine, aspartate and glutamate metabolism; Glycine, serine and threonine metabolism; Monobactam biosynthesis; Cysteine and methionine metabolism; Valine, leucine and isoleucine degradation; Valine, leucine and isoleucine biosynthesis; Lysine biosynthesis; Lysine degradation; Penicillin and cephalosporin biosynthesis; Arginine and proline metabolism; Carbapenem biosynthesis; Histidine metabolism; Tyrosine metabolism; Phenylalanine metabolism; Chlorocyclohexane and chlorobenzene degradation; Benzoate degradation; Fluorobenzoate degradation; Tryptophan metabolism; Phenylalanine, tyrosine and tryptophan biosynthesis; Novobiocin biosynthesis; Phenazine biosynthesis; beta-Alanine metabolism; Taurine and hypotaurine metabolism; Phosphonate and phosphinate metabolism; Selenocompound metabolism; Cyanoamino acid metabolism; D-Amino acid metabolism; Glutathione metabolism; Starch and sucrose metabolism; Other glycan degradation; Amino sugar and nucleotide sugar metabolism; Streptomycin biosynthesis; Polyketide sugar unit biosynthesis; Acarbose and validamycin biosynthesis; Lipopolysaccharide biosynthesis; O-Antigen nucleotide sugar biosynthesis; O-Antigen repeat unit biosynthesis; Exopolysaccharide biosynthesis; Peptidoglycan biosynthesis; Teichoic acid biosynthesis; Glycerolipid metabolism; Inositol phosphate metabolism; Glycerophospholipid metabolism; alpha-Linolenic acid metabolism; Sphingolipid metabolism; Pyruvate metabolism; Xylene degradation; Toluene degradation; Chloroalkane and chloroalkene degradation; Naphthalene degradation; Aminobenzoate degradation; Glyoxylate and dicarboxylate metabolism; Nitrotoluene degradation; Propanoate metabolism; Styrene degradation; Butanoate metabolism; C5-Branched dibasic acid metabolism; One carbon pool by folate; Methane metabolism; Carbon fixation by Calvin cycle; Other carbon fixation pathways; Thiamine metabolism; Riboflavin metabolism; Vitamin B6 metabolism; Nicotinate and nicotinamide metabolism; Pantothenate and CoA biosynthesis; Biotin metabolism; Lipoic acid metabolism; Folate biosynthesis; Porphyrin metabolism; Terpenoid backbone biosynthesis; Carotenoid biosynthesis; Pinene, camphor and geraniol degradation; Nitrogen metabolism; Sulfur metabolism; Caprolactam degradation; Degradation of flavonoids; Biosynthesis of various plant secondary metabolites; Biosynthesis of unsaturated fatty acids; Biosynthesis of vancomycin group antibiotics
